A KEGG organism pathway
Organism: Streptococcus pyogenes STAB901 (serotype M44) (Prokaryotes > Bacteria > Bacilli > Streptococcus)
Derived from the reference map by orthology, which does not show that the pathway is active here.

Reaction sequence 1
(1) D-Fructose 6-phosphate + D-Glyceraldehyde 3-phosphate <=> D-Erythrose 4-phosphate + D-Xylulose 5-phosphate (R01067, EC 2.2.1.1). Catalysed by transketolase: STAB901_06915.
(2) D-Erythrose 4-phosphate + D-Fructose 6-phosphate <=> Sedoheptulose 7-phosphate + D-Glyceraldehyde 3-phosphate. Sedoheptulose 7-phosphate + D-Glyceraldehyde 3-phosphate <=> D-Erythrose 4-phosphate + D-Fructose 6-phosphate (R08575, EC 2.2.1.2). Catalysed by transaldolase: STAB901_08090, STAB901_06920.
(3) Sedoheptulose 7-phosphate + D-Glyceraldehyde 3-phosphate <=> D-Ribose 5-phosphate + D-Xylulose 5-phosphate (R01641, EC 2.2.1.1). Catalysed by transketolase: STAB901_06915.
(4) D-Xylulose 5-phosphate <=> D-Ribulose 5-phosphate. D-Ribulose 5-phosphate <=> D-Xylulose 5-phosphate (R01529, EC 5.1.3.1). Catalysed by ribulose-phosphate 3-epimerase: STAB901_01360.
(5) D-Ribulose 5-phosphate <=> D-Ribose 5-phosphate. D-Ribose 5-phosphate <=> D-Ribulose 5-phosphate (R01056, EC 5.3.1.6). Catalysed by ribose 5-phosphate isomerase A: STAB901_03740.

Reaction sequence 2 (genes listed for only part of it)
(1) beta-D-Glucose 6-phosphate => D-Glucono-1,5-lactone 6-phosphate. Reaction R02736 or R10907. No gene is listed for this step.
(2) D-Glucono-1,5-lactone 6-phosphate => 6-Phospho-D-gluconate. Reaction R02035. No gene is listed for this step.
(3) 6-Phospho-D-gluconate => D-Ribulose 5-phosphate. Reaction R01528 or R10221. No gene is listed for this step.
(4) D-Ribulose 5-phosphate <=> D-Xylulose 5-phosphate. Reaction R01529 (STAB901_01360), as in step 4 of reaction sequence 1.
(5) From the product of step 3: D-Ribulose 5-phosphate <=> D-Ribose 5-phosphate. Reaction R01056 (STAB901_03740), as in step 5 of reaction sequence 1.
(6) D-Ribose 5-phosphate + D-Xylulose 5-phosphate <=> Sedoheptulose 7-phosphate + D-Glyceraldehyde 3-phosphate. Reaction R01641 (STAB901_06915), as in step 3 of reaction sequence 1.
(7) Sedoheptulose 7-phosphate + D-Glyceraldehyde 3-phosphate <=> D-Erythrose 4-phosphate + D-Fructose 6-phosphate. Reaction R08575 (STAB901_08090, STAB901_06920), as in step 2 of reaction sequence 1.
(8) D-Erythrose 4-phosphate + D-Xylulose 5-phosphate <=> D-Fructose 6-phosphate + D-Glyceraldehyde 3-phosphate. Reaction R01067 (STAB901_06915), as in step 1 of reaction sequence 1.
(9) D-Fructose 6-phosphate <=> alpha-D-Glucose 6-phosphate. alpha-D-Glucose 6-phosphate <=> D-Fructose 6-phosphate (R13199, EC 5.3.1.9). Catalysed by glucose-6-phosphate isomerase: pgi (STAB901_01185).
(10) alpha-D-Glucose 6-phosphate <=> beta-D-Glucose 6-phosphate (R02739, EC 5.3.1.9). Catalysed by glucose-6-phosphate isomerase: pgi.

Reaction sequence 3 (genes listed for only part of it)
(1) D-Ribulose 5-phosphate + Formaldehyde <=> D-arabino-Hex-3-ulose 6-phosphate. Reaction R05338. No gene is listed for this step.
(2) D-arabino-Hex-3-ulose 6-phosphate <=> D-Fructose 6-phosphate. Reaction R05339. No gene is listed for this step.
(3) D-Fructose 6-phosphate => D-Fructose 1,6-bisphosphate. ATP + D-Fructose 6-phosphate <=> ADP + D-Fructose 1,6-bisphosphate (R00756, EC 2.7.1.11). Catalysed by 6-phosphofructokinase 1: STAB901_05525.
(4) D-Fructose 1,6-bisphosphate <=> D-Glyceraldehyde 3-phosphate. D-Fructose 1,6-bisphosphate <=> Glycerone phosphate + D-Glyceraldehyde 3-phosphate (R01068, EC 4.1.2.13). Catalysed by fructose-bisphosphate aldolase, class II: STAB901_07790.

Further reactions
2-Dehydro-3-deoxy-6-phospho-D-gluconate <=> D-Glyceraldehyde 3-phosphate + Pyruvate (R05605, EC 4.1.2.14). Catalysed by 2-dehydro-3-deoxyphosphogluconate aldolase / (4S)-4-hydroxy-2-oxoglutarate aldolase: STAB901_02905.
D-Ribose 5-phosphate <=> 5-Phospho-alpha-D-ribose 1-diphosphate. ATP + D-Ribose 5-phosphate <=> AMP + 5-Phospho-alpha-D-ribose 1-diphosphate (R01049, EC 2.7.6.1). Catalysed by ribose-phosphate pyrophosphokinase: STAB901_00250, STAB901_04870.
2-Dehydro-3-deoxy-D-gluconate => 2-Dehydro-3-deoxy-6-phospho-D-gluconate. ATP + 2-Dehydro-3-deoxy-D-gluconate <=> ADP + 2-Dehydro-3-deoxy-6-phospho-D-gluconate (R01541, EC 2.7.1.45). Catalysed by 2-dehydro-3-deoxygluconokinase: STAB901_02900.
D-Glyceraldehyde 3-phosphate => 3-Phospho-D-glycerate. D-Glyceraldehyde 3-phosphate + NADP+ + H2O <=> 3-Phospho-D-glycerate + NADPH + H+ (R01058, EC 1.2.1.9). Catalysed by glyceraldehyde-3-phosphate dehydrogenase (NADP+): STAB901_05855.
alpha-D-Glucose 6-phosphate <=> beta-D-Fructose 6-phosphate (R02740, EC 5.3.1.9). Catalysed by glucose-6-phosphate isomerase: pgi.
alpha-D-Ribose 1-phosphate <=> D-Ribose 5-phosphate (R01057, EC 5.4.2.2, 5.4.2.7). Catalysed by phosphoglucomutase: STAB901_05280; phosphopentomutase: STAB901_03745.
2-Deoxy-D-ribose 1-phosphate <=> 2-Deoxy-D-ribose 5-phosphate (R02749, EC 5.4.2.7). Catalysed by phosphopentomutase: STAB901_03745.
2-Deoxy-D-ribose 5-phosphate <=> D-Glyceraldehyde 3-phosphate. 2-Deoxy-D-ribose 5-phosphate <=> D-Glyceraldehyde 3-phosphate + Acetaldehyde (R01066, EC 4.1.2.4). Catalysed by deoxyribose-phosphate aldolase: STAB901_07695.

Name of this pathway: Pentose phosphate pathway - Streptococcus pyogenes STAB901 (serotype M44)
KEGG pathway spyo00030
Class: Metabolism > Carbohydrate metabolism

Modules complete in this genome
PRPP biosynthesis, ribose-5P => PRPP (M00005)
Pentose phosphate pathway, non-oxidative phase, fructose-6P => ribose-5P (M00007)
